One subsystem of Gut microbiome atlas model msp_0729, a genome-scale metabolic model of [Ruminococcaceae] bacterium CIM:MAG 1170 1 (metagenomic species pangenome msp_0729): 11 reactions.
The model file names no subsystems; reactions are grouped by the subsystem or pathway that their identifiers have in BiGG, VMH, KEGG or MetaCyc, so a group may be only a fragment of its pathway.

- 2,3-Dihydroxy-isovalerate -> H2O + 3-Methyl-2-oxobutanoate in the cytosol. 2,3-Dihydroxy-3-methylbutanoate hydro-lyase (EC 4.2.1.9), no gene assigned.
- H2O + 3-Methyl-2-oxobutanoate + 5-10-Methylenetetrahydrofolate <-> Tetrahydrofolate + 2-Dehydropantoate in the cytosol. 5,10-Methylenetetrahydrofolate:3-methyl-2-oxobutanoate (EC 2.1.2.11), no gene assigned.
- NADPH + H+ + 2-Dehydropantoate -> NADP + Pantoate in the cytosol. (R)-Pantoate:NADP+ 2-oxidoreductase (EC 1.1.1.169), no gene assigned.
- ATP + Pantetheine -> ADP + Phosphopantetheine in the cytosol. ATP:pantothenate 4'-phosphotransferase (EC 2.7.1.33, 2.7.1.34), no gene assigned.
- ATP + Phosphopantetheine <-> PPi + Dephospho-CoA in the cytosol. ATP:pantetheine-4'-phosphate adenylyltransferase (EC 2.7.7.3), no gene assigned.
- ATP + Dephospho-CoA -> ADP + CoA in the cytosol. ATP:dephospho-CoA 3'-phosphotransferase (EC 2.7.1.24), no gene assigned.
- ATP + N-Pantothenoylcysteine <-> ADP + (R)-4'-Phosphopantothenoyl-L-cysteine in the cytosol. ATP:pantothenate 4'-phosphotransferase (EC 2.7.1.33), no gene assigned.
- H+ + (R)-4'-Phosphopantothenoyl-L-cysteine -> CO2 + Phosphopantetheine in the cytosol. N-[(R)-4'-Phosphopantothenoyl]-L-cysteine carboxy-lyase (EC 4.1.1.36), no gene assigned.
- CoA + apo-ACP -> Adenosine 3-5-bisphosphate + ACP in the cytosol. CoA:apo-[acyl-carrier-protein] pantetheinephosphotransferase (EC 2.7.8.7), no gene assigned.
- ATP + PAN -> ADP + 4-phosphopantothenate in the cytosol. ATP:pantothenate 4'-phosphotransferase (EC 2.7.1.33), no gene assigned.
- CTP + L-Cysteine + 4-phosphopantothenate -> PPi + CMP + (R)-4'-Phosphopantothenoyl-L-cysteine in the cytosol. phosphopantothenate-cysteine ligase (EC 6.3.2.5), no gene assigned.

Subsystem: Pantothenate and CoA biosynthesis